filtered-Reactions.tbl (DriesClose/Validation-PaRMMoSaHN): UMP biosynthesis I
Organism: an organism or community that the file does not name
5 reactions and 6 genes.

1. hydrogen-carbonate:L-glutamine amido-ligase (ADP-forming, carbamate-phosphorylating) (rxn00414_c0), EC 6.3.5.5, 2.7.2.9
   H2O + 2 ATP + L-Glutamine + H2CO3 -> 2 H+ + 2 ADP + Phosphate + L-Glutamate + Carbamoylphosphate  (cytosol)
   Genes: OCPOBL_02035 and (OCPOBL_02040 or OCPOBL_04465 or OCPOBL_14605)

2. Carbamoyl-phosphate:L-aspartate carbamoyltransferase (rxn01018_c0), EC 2.1.3.2
   Carbamoylphosphate + L-Aspartate <-> H+ + Phosphate + N-Carbamoyl-L-aspartate  (cytosol)
   Genes: OCPOBL_04915

3. (S)-Dihydroorotate amidohydrolase (rxn01465_c0), EC 3.5.2.3
   H2O + S-Dihydroorotate <-> H+ + N-Carbamoyl-L-aspartate  (cytosol)
   Genes: OCPOBL_12125

4. rxn07456 (rxn07456_c0), EC 6.3.5.5, 2.7.2.9
   NH3 + 2 ATP + H2CO3 -> 2 H+ + 2 ADP + Phosphate + Carbamoylphosphate  (cytosol)
   Genes: OCPOBL_02035 and (OCPOBL_02040 or OCPOBL_04465 or OCPOBL_14605)

5. (S)-dihydroorotate:quinone oxidoreductase (rxn08335_c0), EC 1.3.98.1, 1.3.3.1
   S-Dihydroorotate + Ubiquinone-8 -> Orotate + Ubiquinol-8  (cytosol)